Bifidobacterium_12 (cgj-tang/MAMBO_MCMC_run): Exchange and demand reactions
Organism: an organism or community that the file does not name
91 reactions.

Boundary reactions, extracellular_0, both ways: met-L-ala-L; L-Valine; Ala-Leu; Mg; Gly-Cys; H+; L-methionine R-oxide; K+; Zn2+; Phosphate; Gly-Tyr; Dulcose; Cys-Gly; ala-L-glu-L; L-Methionine; XAN; D-Glucose; gly-asp-L; D-Fructose; Salicin; L-Phenylalanine; Ala-His; Gly-Leu; Na+; L-Proline; ala-L-asp-L; Maltohexaose; D-Mannitol; Glycerol; Xylose; Sorbitol; Ala-Gln; L-Isoleucine; NH3; L-Arabinose; L-Glutamine; L-Leucine; Fe2+; Cl-; BIOT; gly-glu-L; Mn2+; GLUM; Gly-Gln; gly-asn-L; Cd2+; Amylotriose; Cytosine; L-Methionine S-oxide; Hg2+; Sulfate; L-alanylglycine; N-Acetyl-D-glucosamine; Thiamin; L-Tryptophan; Gly-Met; Uracil; Cu2+; Pb; Co2+; TRHL; LACT; D-Mannose; Sucrose; Maltose; Gly-Phe; Urea; ala-L-Thr-L; GABA; L-Glutamate; D-Methionine; gly-pro-L; Allantoin; Ursin; Riboflavin; L-Tyrosine; fe3; H2O; CO2; O2; Menaquinone 7; Myristic acid; ocdca; Spermidine; NADP; Heme; Ca2+; Dephospho-CoA.

Boundary reactions, cytosol_0, both ways: 4-5-dihydroxy-2-3-pentanedione; glycogen(n-1); Biomass.